Pathway: Methane metabolism - Campylobacter fetus subsp. fetus 04/554
KEGG pathway cft00680
Organism: Campylobacter fetus subsp. fetus 04/554 (Prokaryotes > Bacteria > Campylobacterota > Campylobacter)
Projected from a reference pathway through KEGG orthologs, so not all of it need apply to this organism.
Class: Metabolism > Energy metabolism

[Serine biosynthesis, glycerate-3P => serine (module M00020, complete in this genome)]
1. 3-Phospho-D-glycerate => 3-Phosphonooxypyruvate. 3-Phospho-D-glycerate + NAD+ <=> 3-Phosphonooxypyruvate + NADH + H+ (R01513, EC 1.1.1.95). Catalysed by D-3-phosphoglycerate dehydrogenase / 2-oxoglutarate reductase: serA (CFF04554_1275).
2. 3-Phosphonooxypyruvate => O-Phospho-L-serine. O-Phospho-L-serine + 2-Oxoglutarate <=> 3-Phosphonooxypyruvate + L-Glutamate (R04173, EC 2.6.1.52). Catalysed by phosphoserine aminotransferase: serC (CFF04554_0254).
3. O-Phospho-L-serine => L-Serine. O-Phospho-L-serine + H2O <=> L-Serine + Orthophosphate (R00582, EC 3.1.3.3). Catalysed by phosphoserine phosphatase: serB (CFF04554_0333).

[Formaldehyde assimilation, xylulose monophosphate pathway (module M00344, partly present)]
1. Formaldehyde => Glycerone. Reaction R01440. No gene is listed for this step.
2. Glycerone => Glycerone phosphate. Reaction R01011. No gene is listed for this step.
3. Glycerone phosphate <=> D-Fructose 1,6-bisphosphate. D-Fructose 1,6-bisphosphate <=> Glycerone phosphate + D-Glyceraldehyde 3-phosphate (R01068, EC 4.1.2.13). Catalysed by fructose-bisphosphate aldolase, class II: fbaA (CFF04554_0507).
4. D-Fructose 1,6-bisphosphate => D-Fructose 6-phosphate. D-Fructose 1,6-bisphosphate + H2O <=> D-Fructose 6-phosphate + Orthophosphate (R00762, EC 3.1.3.11). Catalysed by fructose-1,6-bisphosphatase I: fbp (CFF04554_0800).

[Further reactions]
- Glycine => L-Serine. 5,10-Methylenetetrahydrofolate + Glycine + H2O <=> Tetrahydrofolate + L-Serine (R00945, EC 2.1.2.1). Catalysed by glycine hydroxymethyltransferase: glyA (CFF04554_1168).
- 2-Phospho-D-glycerate <=> Phosphoenolpyruvate. 2-Phospho-D-glycerate <=> Phosphoenolpyruvate + H2O (R00658, EC 4.2.1.11). Catalysed by enolase 1/2/3: eno (CFF04554_0201).
- Oxaloacetate => (S)-Malate. (S)-Malate + NAD+ <=> Oxaloacetate + NADH + H+ (R00342, EC 1.1.1.37). Catalysed by malate dehydrogenase: mdh (CFF04554_0913).
- Acetate <=> Acetyl phosphate. ATP + Acetate <=> ADP + Acetyl phosphate (R00315, EC 2.7.2.1). Catalysed by acetate kinase: ackA (CFF04554_0818).
- Acetyl phosphate <=> Acetyl-CoA. Acetyl-CoA + Orthophosphate <=> CoA + Acetyl phosphate (R00230, EC 2.3.1.8). Catalysed by phosphate acetyltransferase: pta (CFF04554_0819).
- (2R)-3-Sulfolactate => 3-Sulfopyruvate. (2R)-3-Sulfolactate + NAD+ <=> 3-Sulfopyruvate + NADH + H+ (R07136, EC 1.1.1.37). Catalysed by malate dehydrogenase: mdh.
- L-Serine => 5,10-Methylenetetrahydromethanopterin. L-Serine + 5,6,7,8-Tetrahydromethanopterin <=> 5,10-Methylenetetrahydromethanopterin + Glycine + H2O (R09099, EC 2.1.2.1). Catalysed by glycine hydroxymethyltransferase: glyA.
- 2-Phospho-D-glycerate <=> 3-Phospho-D-glycerate (R01518, EC 5.4.2.12). Catalysed by 2,3-bisphosphoglycerate-independent phosphoglycerate mutase: pgm (CFF04554_1376).
- Formate => CO2. Formate + NAD+ <=> H+ + CO2 + NADH (R00519, EC 1.17.1.9). Catalysed by formate dehydrogenase major subunit: fdhE (CFF04554_1553); formate dehydrogenase iron-sulfur subunit: fdhF (CFF04554_1552); formate dehydrogenase subunit gamma: fdhC (CFF04554_1495).
- Trimethylamine N-oxide => Trimethylamine. Trimethylamine + 2 Ferricytochrome c + H2O <=> Trimethylamine N-oxide + 2 Ferrocytochrome c + 2 H+ (R02560, EC 1.7.2.3). Catalysed by trimethylamine-N-oxide reductase (cytochrome c): CFF04554_0427.

[Modules complete in this genome]
- Serine biosynthesis, glycerate-3P => serine (M00020)
